Peptidoglycan biosynthesis in Treponema pallidum subsp. pallidum str. Nichols
Subsystem of 243276.9 (emmamglass/PATHGENN), a genome-scale metabolic model of Treponema pallidum subsp. pallidum str. Nichols. It holds 6 reactions and 8 genes.
The model file names no subsystems; reactions are grouped by the subsystem or pathway that their identifiers have in BiGG, VMH, KEGG or MetaCyc, so a group may be only a fragment of its pathway.
The model names genes by KEGG entries, such as hmo:HM1_1592. These are probably homologs, not this organism's own genes.

reaction | equation | compartment | EC | gene rule | PMID
rxn03140_c: Udp-N-Acetylmuramoyl-L-Alanyl-D-Glutamyl-L-Lysine:Alanyl-D-Alanine Ligase (Adp-Forming) | UDP-N-acetylmuramoyl-L-alanyl-D-glutamyl-L-lysine + ATP + Ala-Ala <-> UDP-N-acetylmuramoyl-L-alanyl-D-glutamyl-L-lysyl-D-alanyl-D-alanine + ADP + Phosphate + H+ | cytosol | 6.3.2.10 | hmo:HM1_1592 or tpa:TP_0386 or halk:CUU95_12670 or slac:SKTS_14590 | -
rxn03901_c: Undecaprenyl-diphosphate phosphohydrolase | Bactoprenyl diphosphate + H2O -> Phosphate + 2 H+ + Undecaprenylphosphate | cytosol | 3.6.1.27 | rhr:CKA34_00620 or tmai:FVE67_06405 | -
rxn03903_c: Udpmurac(Oyl-L-Ala-D-Gamma-Glu-L-Lys-D-Ala-D-Ala):Undecaprenyl-Phosphate Phospho-N-Acetylmuramoyl-Pentapeptide-Transferase | UDPMurAc(oyl-L-Ala-D-gamma-Glu-L-Lys-D-Ala-D-Ala) + Undecaprenylphosphate <-> MurAc(oyl-L-Ala-D-gamma-Glu-L-Lys-D-Ala-D-Ala)-diphospho- undecaprenol + UMP | cytosol | 2.7.8.13 | tpa:TP_0345 | -
rxn03904_c: Udp-N-Acetylmuramoyl-L-Alanyl-Gamma-D-Glutamyl-Meso-2,6-Diaminopimeloyl-D-Alanyl-D-Alanine:Undecaprenyl-Phosphate Phospho-N-Acetylmuramoyl-Pentapeptide-Transferase | Undecaprenylphosphate + UDP-N-acetylmuramoyl-L-alanyl-D-glutamyl-6-carboxy-L-lysyl-D-alanyl- D-alanine <-> Undecaprenyl-diphospho-N-acetylmuramoyl-L-alanyl-D-glutamyl-meso-2-6-diaminopimeloyl-D-alanyl-D-alanine + UMP | cytosol | 2.7.8.13 | tpa:TP_0345 | -
rxn03408_c: Udp-N-Acetyl-D-Glucosamine:Undecaprenyl-Diphospho-N-Acetylmuramoyl-L-Alanyl-Gamma-D-Glutamyl-Meso-2,6-Diaminopimeloyl-D-Alanyl-D-Alanine 4-Beta-N-Acetylglucosaminlytransferase | Undecaprenyl-diphospho-N-acetylmuramoyl-L-alanyl-D-glutamyl-meso-2-6-diaminopimeloyl-D-alanyl-D-alanine + UDP-N-acetylglucosamine <-> Undecaprenyl-diphospho-N-acetylmuramoyl--N-acetylglucosamine-L-ala-D-glu-meso-2-6-diaminopimeloyl-D-ala-D-ala + UDP | cytosol | 2.4.1.227 | tpa:TP_0523 | -
rxn03933_c: Udp-N-Acetyl-D-Glucosamine:N-Acetyl-Alpha-D-Muramyl(Oyl-L-Ala-Gamma-D-Glu-L-Lys-D-Ala-D-Ala)-Diphosphoundecaprenol 4-Beta-N-Acetylglucosaminlytransferase | UDP-N-acetylglucosamine + MurAc(oyl-L-Ala-D-gamma-Glu-L-Lys-D-Ala-D-Ala)-diphospho- undecaprenol <-> Undecaprenyl-diphospho-N-acetylmuramoyl-(N-acetylglucosamine)-L-alanyl-gamma-D-glutamyl-L-lysyl-D-alanyl-D-alanine + UDP | cytosol | 2.4.1.227 | tpa:TP_0523 | -

Genes: hmo:HM1_1592, tpa:TP_0386, halk:CUU95_12670, slac:SKTS_14590, rhr:CKA34_00620, tmai:FVE67_06405, tpa:TP_0345, tpa:TP_0523